KG9_re.fbamodel (YunliEricHsieh/IMIC): Alanine, aspartate and glutamate metabolism
Organism: an organism or community that the file does not name
19 reactions and 27 genes.
The model file names no subsystems; reactions are grouped by the subsystem or pathway that their identifiers have in BiGG, VMH, KEGG or MetaCyc, so a group may be only a fragment of its pathway.

reaction | equation | compartment | EC | gene rule | PMID
rxn00509_c0: Succinate-semialdehyde:NADP+ oxidoreductase | H2O + NADP + 4-Oxobutanoate → NADPH + Succinate + 2 H+ | cytosol | 1.2.1.16, 1.2.1.79 | gene-HLX52_08030 and gene-HLX52_11475 | -
rxn00508_c0: Succinate-semialdehyde:NAD+ oxidoreductase | H2O + NAD + 4-Oxobutanoate → NADH + Succinate + 2 H+ | cytosol | 1.2.1.24, 1.2.1.16 | gene-HLX52_03580 | -
rxn00113_c0: Carbon-dioxide:ammonia ligase (ADP-forming,carbamate-phosphorylating) | H2O + 2 ATP + CO2 + NH3 → 2 ADP + Phosphate + 3 H+ + Carbamoylphosphate | cytosol | 6.3.4.16 | gene-HLX52_06815 | -
rxn00278_c0: L-Alanine:NAD+ oxidoreductase (deaminating) | H2O + NAD + L-Alanine ⇌ NADH + NH3 + Pyruvate + H+ | cytosol | 1.4.1.1 | gene-HLX52_07310 | -
rxn00504_c0: (S)-1-pyrroline-5-carboxylate:NADP+ oxidoreductase | 2 H2O + NADP + 1-Pyrroline-5-carboxylate ⇌ NADPH + L-Glutamate + H+ | cytosol | 1.5.1.12 | gene-HLX52_11625 | -
rxn00555_c0: L-glutamine:D-fructose-6-phosphate isomerase (deaminating) | L-Glutamine + D-fructose-6-phosphate ⇌ L-Glutamate + D-Glucosamine phosphate | cytosol | 2.6.1.16 | gene-HLX52_04395 and gene-HLX52_01055 | -
rxn00182_c0: L-Glutamate:NAD+ oxidoreductase (deaminating) | H2O + NAD + L-Glutamate ⇌ NADH + NH3 + 2-Oxoglutarate + H+ | cytosol | 1.4.1.3, 1.4.1.4, 1.4.1.2 | gene-HLX52_07590 | -
rxn00184_c0: L-Glutamate:NADP+ oxidoreductase (deaminating) | H2O + NADP + L-Glutamate ⇌ NADPH + NH3 + 2-Oxoglutarate + H+ | cytosol | 1.4.1.3, 1.4.1.4 | (gene-HLX52_05225 and gene-HLX52_03475) or gene-HLX52_05230 or gene-HLX52_12310 | -
rxn00260_c0: L-Aspartate:2-oxoglutarate aminotransferase | 2-Oxoglutarate + L-Aspartate ⇌ L-Glutamate + Oxaloacetate | cytosol | 2.6.1.1 | gene-HLX52_14005 or gene-HLX52_10005 | -
rxn00187_c0: L-Glutamate:ammonia ligase (ADP-forming) | ATP + NH3 + L-Glutamate → ADP + Phosphate + L-Glutamine + H+ | cytosol | 6.3.1.2 | gene-HLX52_12775 | -
rxn00416_c0: L-aspartate:L-glutamine amido-ligase (AMP-forming) | H2O + ATP + L-Aspartate + L-Glutamine → PPi + AMP + L-Glutamate + 2 H+ + L-Asparagine | cytosol | 6.3.5.4 | gene-HLX52_08635 | -
rxn00194_c0: L-glutamate 1-carboxy-lyase (4-aminobutanoate-forming) | L-Glutamate + H+ → CO2 + GABA | cytosol | 4.1.1.15 | gene-HLX52_10230 | -
rxn00085_c0: L-Glutamate:NADP+ oxidoreductase (transaminating) | NADP + 2 L-Glutamate ⇌ NADPH + 2-Oxoglutarate + L-Glutamine + H+ | cytosol | 1.4.1.13 | gene-HLX52_05225 and gene-HLX52_05230 and gene-HLX52_03475 | -
rxn00189_c0: L-Glutamine amidohydrolase | H2O + L-Glutamine → NH3 + L-Glutamate | cytosol | 3.5.1.38, 3.5.1.2, 6.3.5.5, 6.3.5.4 | gene-HLX52_02145 or gene-HLX52_05735 or gene-HLX52_00040 or gene-HLX52_05730 | -
rxn00342_c0: L-Asparagine amidohydrolase | H2O + L-Asparagine → NH3 + L-Aspartate | cytosol | 3.5.1.1, 3.5.1.38 | gene-HLX52_14145 | -
rxn00262_c0: L-Aspartic acid:oxygen oxidoreductase (deaminating) | H2O + O2 + L-Aspartate → NH3 + H2O2 + Oxaloacetate | cytosol | 1.4.3.2, 1.4.3.16 | gene-HLX52_06590 | -
rxn00340_c0: L-Aspartate:ammonia ligase (AMP-forming) | ATP + NH3 + L-Aspartate → PPi + AMP + 2 H+ + L-Asparagine | cytosol | 6.3.1.1, 6.3.5.4 | gene-HLX52_07215 | -
rxn01434_c0: L-Citrulline:L-aspartate ligase (AMP-forming) | ATP + L-Aspartate + Citrulline → PPi + AMP + 2 H+ + L-Argininosuccinate | cytosol | 6.3.4.5 | gene-HLX52_00585 | -
rxn00802_c0: 2-(Nomega-L-arginino)succinate arginine-lyase (fumarate-forming) | L-Argininosuccinate ⇌ L-Arginine + Fumarate | cytosol | 4.3.2.1 | gene-HLX52_00580 | -

Genes: gene-HLX52_08030, gene-HLX52_11475, gene-HLX52_06590, gene-HLX52_08635, gene-HLX52_00580, gene-HLX52_07215, gene-HLX52_04395, gene-HLX52_01055, gene-HLX52_07590, gene-HLX52_03580, gene-HLX52_12775, gene-HLX52_06815, gene-HLX52_02145, gene-HLX52_05735, gene-HLX52_00040, gene-HLX52_05730, gene-HLX52_05225, gene-HLX52_03475, gene-HLX52_05230, gene-HLX52_12310, gene-HLX52_07310, gene-HLX52_14005, gene-HLX52_10005, gene-HLX52_10230, gene-HLX52_00585, gene-HLX52_14145, gene-HLX52_11625